Amino acid metabolism: Valine, Leucine and Isoleucine biosynthesis in an organism or community that the file does not name
Subsystem of SRR9274653.asm1 (Gibbons-Lab/2021_microbiome_course_data), a genome-scale metabolic model of an organism or community that the file does not name. It holds 3 reactions and 3 genes.
The model file names no subsystems; reactions are grouped by the subsystem or pathway that their identifiers have in BiGG, VMH, KEGG or MetaCyc, so a group may be only a fragment of its pathway.

- 2-(alpha-Hydroxyethyl)thiamine diphosphate + Pyruvate -> (S)-2-Acetolactate + Thiamine diphosphate in the cytosol. Acetolactate synthase (step 2), encoded by k141_0_232 or k141_0_233.
- (S)-2-Aceto-2-hydroxybutanoate -> (R)-3-Hydroxy-3-methyl-2-oxopentanoate in the cytosol. Ketol-acid reductoisomerase, encoded by k141_0_91.
- (R)-3-Hydroxy-3-methyl-2-oxopentanoate + H+ + NADPH -> (R)-2,3-Dihydroxy-3-methylpentanoate + NADP+ in the cytosol. Ketol-acid reductoisomerase, (R)-2,3-Dihydroxy-3-methylpentanoate forming, encoded by k141_0_91.